Polyketide sugar unit biosynthesis in Kitasatospora setae (strain ATCC 33774 / DSM 43861 / JCM 3304 / KCC A-0304 / NBRC 14216 / KM-6054)
Subsystem of Path2Models BMID000000141454, a genome-scale metabolic model of Kitasatospora setae (strain ATCC 33774 / DSM 43861 / JCM 3304 / KCC A-0304 / NBRC 14216 / KM-6054). It holds 4 reactions and 13 genes.
The model assigns no subsystems; reactions are grouped by the KEGG pathway of their KEGG reaction, so a group may be only a fragment of its pathway. Arrows are two-way because the pipeline did not curate directions.

1. dTDP-6-deoxy-L-talose:NADP+ 4-oxidoreductase (MNXR19172_i), EC 1.1.1.133, 1.1.1.134
   H(+) + dTDP-4-dehydro-6-deoxy-L-mannose(2-) + NADPH <-> NADP(+) + dTDP-6-deoxy-beta-L-mannose  (intracellular)
   Genes: KSE_31760 or MetaCyc_GJFD_3173_MONOMER

2. dTDP-4-dehydro-6-deoxy-D-glucose 3,5-epimerase (MNXR20325_i), EC 5.1.3.13
   dTDP-4-dehydro-6-deoxy-L-mannose(2-) <-> dTDP-4-dehydro-6-deoxy-alpha-D-glucose  (intracellular)
   Genes: KSE_31790 or MetaCyc_GJFD_3176_MONOMER

3. dTDPglucose 4,6-hydro-lyase (MNXR5009_i), EC 4.2.1.46
   H2O + dTDP-4-dehydro-6-deoxy-alpha-D-glucose <-> dTDP-alpha-D-glucose  (intracellular)
   Genes: KSE_18080 or KSE_31770 or KSE_34850 or MetaCyc_GJFD_1796_MONOMER or MetaCyc_GJFD_3174_MONOMER

4. dTTP:alpha-D-glucose-1-phosphate thymidylyltransferase (MNXR31449_i), EC 2.7.7.24, 2.7.7.33
   H(+) + diphosphate(3-) + dTDP-alpha-D-glucose <-> H(+) + dTTP(3-) + alpha-D-glucose 1-phosphate(2-)  (intracellular)
   Genes: KSE_18070 or KSE_31780 or MetaCyc_GJFD_1795_MONOMER or MetaCyc_GJFD_3175_MONOMER

Genes: KSE_31760, MetaCyc_GJFD_3173_MONOMER, KSE_31790, MetaCyc_GJFD_3176_MONOMER, KSE_18080, KSE_31770, KSE_34850, MetaCyc_GJFD_1796_MONOMER, MetaCyc_GJFD_3174_MONOMER, KSE_18070, KSE_31780, MetaCyc_GJFD_1795_MONOMER, MetaCyc_GJFD_3175_MONOMER